One subsystem of Imatm1 (ssbio/Alveolar-Macrophage), a genome-scale metabolic model of Homo sapiens: 11 reactions and 46 genes.

1. ATP:1-Phosphatidyl-1D-myo-inositol 4-phosphotransferase, EC 3.1.3.-
   1-phosphatidyl-1D-myo-inositol-4-phosphate + H2O → PI pool + Pi  (cytosol)
   Genes: MTMR7 or PHPT1 or MTMR1 or MTMR2 or MTMR8 or TNS2 or NT5DC3 or FIG4 or NT5C or SGPP1 or CTDSPL2 or PTPRQ or MTMR6 or DUSP11 or SGPP2 or MTMR14 or INPPL1 or PMPCA or INPP5F or NT5M or PLPP6 or SACM1L or MDP1
   Evidence: PMID 7556092

2. ATP:1-phosphatidyl-1D-myo-inositol-5-phosphate 4-phosphotransferase
   1-phosphatidyl-1D-myo-inositol-5-phosphate + ATP → ADP + H+ + phosphatidylinositol-4,5-bisphosphate  (nucleus)
   Genes: PIP4K2A or PIP4K2C or PIP4K2B

3. ATP:1-phosphatidyl-1D-myo-inositol-4,5-bisphosphate 3-phosphotransferase
   ATP + phosphatidylinositol-4,5-bisphosphate → ADP + H+ + phosphatidylinositol-3,4,5-trisphosphate  (nucleus)
   Genes: PIK3CB or PIK3CG or PIK3CA or PIK3CD

4. Phosphatidylinositol-3,4,5-trisphosphate 3-phosphohydrolase, EC 3.1.3.67
   H2O + phosphatidylinositol-3,4,5-trisphosphate → phosphatidylinositol-4,5-bisphosphate + Pi  (nucleus)
   Genes: PTEN

5. ATP:1-Phosphatidyl-1D-myo-inositol 4-phosphotransferase
   ATP + PI pool → 1-phosphatidyl-1D-myo-inositol-4-phosphate + ADP + H+  (nucleus)
   Genes: PI4K2B or PI4KB or PI4K2A or PI4KA

6. 1-phosphatidyl-1D-myo-inositol-3,4-bisphosphate 4-phosphohydrolase, EC 3.1.3.66
   1-phosphatidyl-1D-myo-inositol-3,4-bisphosphate + H2O → 1-phosphatidyl-1D-myo-inositol-3-phosphate + Pi  (cytosol)
   Genes: INPP4A or INPP4B

7. MAR08815, EC 2.7.1.68
   1-phosphatidyl-1D-myo-inositol-3-phosphate + ATP → ADP + H+ + phosphatidylinositol-3,5-bisphosphate  (cytosol)
   Genes: PIP5K1B or PIP5K1A or PIP5KL1 or PIP5K1C

8. MAR06591, EC 3.1.3.-
   H2O + phosphatidylinositol-3,5-bisphosphate → 1-phosphatidyl-1D-myo-inositol-5-phosphate + Pi  (cytosol)
   Genes: MTMR7 or PHPT1 or MTMR1 or MTMR2 or MTMR8 or TNS2 or NT5DC3 or FIG4 or NT5C or SGPP1 or CTDSPL2 or PTPRQ or MTMR6 or DUSP11 or SGPP2 or MTMR14 or INPPL1 or PMPCA or INPP5F or NT5M or PLPP6 or SACM1L or MDP1
   Evidence: PMID 7556092

9. ATP:1-phosphatidyl-1D-myo-inositol-5-phosphate 4-phosphotransferase, EC 2.7.1.149
   1-phosphatidyl-1D-myo-inositol-5-phosphate + ATP → ADP + H+ + phosphatidylinositol-4,5-bisphosphate  (cytosol)
   Genes: PIP4K2A or PIP4K2C or PIP4K2B
   Evidence: PMID 9356448, 7567999, 11756679, 9295334, 7556092

10. ATP:1-phosphatidyl-1D-myo-inositol-4,5-bisphosphate 3-phosphotransferase, EC 2.7.1.153
   ATP + phosphatidylinositol-4,5-bisphosphate → ADP + H+ + phosphatidylinositol-3,4,5-trisphosphate  (cytosol)
   Genes: (PIK3CA and PIK3R1) or PIK3CB or PIK3R2 or PIK3CG or PIK3R3 or PIK3R5 or PIK3CD

11. 1-phosphatidyl-1D-myo-inositol-3,4,5-trisphosphate 5-phosphohydrolase, EC 3.1.3.-
   H2O + phosphatidylinositol-3,4,5-trisphosphate → 1-phosphatidyl-1D-myo-inositol-3,4-bisphosphate + Pi  (cytosol)
   Genes: MTMR7 or PHPT1 or MTMR1 or MTMR2 or MTMR8 or TNS2 or NT5DC3 or FIG4 or NT5C or SGPP1 or CTDSPL2 or PTPRQ or MTMR6 or DUSP11 or SGPP2 or MTMR14 or INPPL1 or PMPCA or INPP5F or ASB12 or NT5M or PLPP6 or SACM1L or MDP1
   Evidence: PMID 7556092

Genes: MTMR7, PHPT1, MTMR1, MTMR2, MTMR8, TNS2, NT5DC3, FIG4, NT5C, SGPP1, CTDSPL2, PTPRQ, MTMR6, DUSP11, SGPP2, MTMR14, INPPL1, PMPCA, INPP5F, NT5M, PLPP6, SACM1L, MDP1, INPP4A, INPP4B, PIP4K2A, PIP4K2C, PIP4K2B, PIK3CA, PIK3R1, PIK3CB, PIK3R2, PIK3CG, PIK3R3, PIK3R5, PIK3CD, ASB12, PTEN, PIP5K1B, PIP5K1A, PIP5KL1, PIP5K1C, PI4K2B, PI4KB, PI4K2A, PI4KA

Subsystem: Inositol phosphate metabolism